iJO1366 (dn8-bit/Muacc): Glycerophospholipid Metabolism (part 1 of 2)
Organism: Escherichia coli str. K-12 substr. MG1655
246 reactions and 24 genes.

- H2O + phosphatidylethanolamine (ditetradec-7-enoyl, n-C14:1) => tetradecenoate (n-C14:1) + 1-Acyl-sn-glycero-3-phosphoethanolamine (n-C14:1) + H+ in the periplasm. Phospholipase A2 (phosphatidylethanolamine, n-C14:1) (periplasm) (EC 3.1.1.4), encoded by pldA.
- 1-Acyl-sn-glycero-3-phosphoethanolamine (n-C14:1) + H2O => tetradecenoate (n-C14:1) + sn-Glycero-3-phosphoethanolamine + H+ in the periplasm. Lysophospholipase L1 (2-acylglycerophosphoethanolamine, n-C14:1) (periplasm) (EC 3.1.1.5), encoded by tesA.
- sn-Glycero-3-phosphoethanolamine + H2O => Glycerol 3-phosphate + Ethanolamine + H+ in the periplasm. Glycerophosphodiester phosphodiesterase (Glycerophosphoethanolamine) (EC 3.1.4.46), encoded by glpQ.
- Phosphatidylglycerophosphate (didodecanoyl, n-C12:0) + H2O => Phosphate + Phosphatidylglycerol (didodecanoyl, n-C12:0) in the periplasm. phosphatidylglycerol phosphate phosphatase (periplasm, n-C14:0) (EC 3.1.3.27), encoded by pgpA or pgpB.
- H2O + Phosphatidylglycerol (didodecanoyl, n-C12:0) => 1-Acyl-sn-glycero-3-phosphoglycerol (n-C12:0) + H+ + Dodecanoate (n-C12:0) in the periplasm. Phospholipase A2 (phosphatidylglycerol, n-C12:0) (periplasm) (EC 3.1.1.4), encoded by pldA.
- H2O + 1-Acyl-sn-glycero-3-phosphoglycerol (n-C12:0) => Glycerophosphoglycerol + H+ + Dodecanoate (n-C12:0) in the periplasm. Lysophospholipase L1 (2-acylglycerophosphoglycerol, n-C12:0) (periplasm) (EC 3.1.1.5), encoded by tesA.
- Glycerophosphoglycerol + H2O => Glycerol 3-phosphate + Glycerol + H+ in the periplasm. Glycerophosphodiester phosphodiesterase (Glycerophosphoglycerol) (EC 3.1.4.46), encoded by glpQ.
- 2 Phosphatidylglycerol (ditetradecanoyl, n-C14:0) <=> Glycerol + cardiolipin (tetratetradecanoyl, n-C14:0) in the periplasm. cardiolipin synthase (periplasmic, n-C14:0), encoded by clsA or clsB.
- H2O + cardiolipin (tetratetradecanoyl, n-C14:0) => 1,2-ditetradecanoyl-sn-glycerol 3-phosphate + Phosphatidylglycerol (ditetradecanoyl, n-C14:0) + H+ in the periplasm. cardiolipin hydrolase (periplasm, n-C14:0), no gene assigned.
- 1,2-ditetradecanoyl-sn-glycerol 3-phosphate + H2O => 1-tetradecanoyl-sn-glycerol 3-phosphate + tetradecanoate (n-C14:0) + H+ in the periplasm. Phospholipase A2 (phosphatidate, n-C14:0) (periplasm) (EC 3.1.1.4), encoded by pldA.
- 1-tetradecanoyl-sn-glycerol 3-phosphate + H2O => Glycerol 3-phosphate + tetradecanoate (n-C14:0) + H+ in the periplasm. Lysophospholipase L1 (2-acylglycerophosphotidate, n-C14:0) (periplasm) (EC 3.1.1.5), encoded by tesA.
- 1,2-ditetradecanoyl-sn-glycerol 3-phosphate + H2O => 2-tetradecanoyl-sn-glycerol 3-phosphate + tetradecanoate (n-C14:0) in the periplasm. Phospholipase A1 (phosphatidate, n-C14:0) (periplasm) (EC 3.1.1.32), encoded by pldA.
- 1,2-ditetradecanoyl-sn-glycerol 3-phosphate + H2O => 1,2-Diacyl-sn-glycerol (ditetradecanoyl, n-C14:0) + Phosphate in the periplasm. Phosphatidate phosphatase (periplasmic, n-C14:0) (EC 3.1.3.4), encoded by pgpB.
- Phosphatidylglycerol (ditetradecanoyl, n-C14:0) + H2O => 2-Acyl-sn-glycero-3-phosphoglycerol (n-C14:0) + tetradecanoate (n-C14:0) + H+ in the periplasm. Phospholipase A1 (phosphatidylglycerol, n-C14:0) (periplasm) (EC 3.1.1.32), encoded by pldA.
- Phosphatidylglycerol (ditetradecanoyl, n-C14:0) + H2O => 1-Acyl-sn-glycero-3-phosphoglycerol (n-C14:0) + tetradecanoate (n-C14:0) + H+ in the periplasm. Phospholipase A2 (phosphatidylglycerol, n-C14:0) (periplasm) (EC 3.1.1.4), encoded by pldA.
- 1-Acyl-sn-glycero-3-phosphoglycerol (n-C14:0) + H2O => Glycerophosphoglycerol + tetradecanoate (n-C14:0) + H+ in the periplasm. Lysophospholipase L1 (2-acylglycerophosphoglycerol, n-C14:0) (periplasm) (EC 3.1.1.5), encoded by tesA.
- 2 Phosphatidylglycerol (dioctadecanoyl, n-C18:0) <=> Glycerol + cardiolipin (tetraoctadecanoyl, n-C18:0) in the periplasm. cardiolipin synthase (periplasmic, n-C18:0), encoded by clsB or clsA.
- H2O + cardiolipin (tetraoctadecanoyl, n-C18:0) => 1,2-dioctadecanoyl-sn-glycerol 3-phosphate + H+ + Phosphatidylglycerol (dioctadecanoyl, n-C18:0) in the periplasm. cardiolipin hydrolase (periplasm, n-C18:0), no gene assigned.
- 1,2-dioctadecanoyl-sn-glycerol 3-phosphate + H2O => 1-octadecanoyl-sn-glycerol 3-phosphate + octadecanoate (n-C18:0) + H+ in the periplasm. Phospholipase A2 (phosphatidate, n-C18:0) (periplasm) (EC 3.1.1.4), encoded by pldA.
- 1-octadecanoyl-sn-glycerol 3-phosphate + H2O => Glycerol 3-phosphate + octadecanoate (n-C18:0) + H+ in the periplasm. Lysophospholipase L1 (2-acylglycerophosphotidate, n-C18:0) (periplasm) (EC 3.1.1.5), encoded by tesA.
- 1,2-dioctadecanoyl-sn-glycerol 3-phosphate + H2O => 2-octadecanoyl-sn-glycerol 3-phosphate + octadecanoate (n-C18:0) in the periplasm. Phospholipase A1 (phosphatidate, n-C18:0) (periplasm) (EC 3.1.1.32), encoded by pldA.
- 1,2-dioctadecanoyl-sn-glycerol 3-phosphate + H2O => Phosphate + 1,2-Diacyl-sn-glycerol (dioctadecanoyl, n-C18:0) in the periplasm. Phosphatidate phosphatase (periplasmic, n-C18:0) (EC 3.1.3.4), encoded by pgpB.
- H2O + Phosphatidylglycerol (dioctadecanoyl, n-C18:0) => 1-Acyl-sn-glycero-3-phosphoglycerol (n-C18:0) + octadecanoate (n-C18:0) + H+ in the periplasm. Phospholipase A2 (phosphatidylglycerol, n-C18:0) (periplasm) (EC 3.1.1.4), encoded by pldA.
- 1-Acyl-sn-glycero-3-phosphoglycerol (n-C18:0) + H2O => octadecanoate (n-C18:0) + Glycerophosphoglycerol + H+ in the periplasm. Lysophospholipase L1 (2-acylglycerophosphoglycerol, n-C18:0) (periplasm) (EC 3.1.1.5), encoded by tesA.
- H2O + Phosphatidylglycerol (dioctadecanoyl, n-C18:0) => octadecanoate (n-C18:0) + 2-Acyl-sn-glycero-3-phosphoglycerol (n-C18:0) + H+ in the periplasm. Phospholipase A1 (phosphatidylglycerol, n-C18:0) (periplasm) (EC 3.1.1.32), encoded by pldA.
- 2 Phosphatidylglycerol (ditetradec-7-enoyl, n-C14:1) <=> Glycerol + cardiolipin (tetratetradec-7-enoyl, n-C14:1) in the periplasm. cardiolipin synthase (periplasmic, n-C14:1), encoded by clsB or clsA.
- H2O + cardiolipin (tetratetradec-7-enoyl, n-C14:1) => 1,2-ditetradec-7-enoyl-sn-glycerol 3-phosphate + Phosphatidylglycerol (ditetradec-7-enoyl, n-C14:1) + H+ in the periplasm. cardiolipin hydrolase (periplasm, n-C14:1), no gene assigned.
- 1,2-ditetradec-7-enoyl-sn-glycerol 3-phosphate + H2O => tetradecenoate (n-C14:1) + 2-tetradec-7-enoyl-sn-glycerol 3-phosphate in the periplasm. Phospholipase A1 (phosphatidate, n-C14:1) (periplasm) (EC 3.1.1.32), encoded by pldA.
- 1,2-ditetradec-7-enoyl-sn-glycerol 3-phosphate + H2O => 1,2-Diacyl-sn-glycerol (ditetradec-7-enoyl, n-C14:1) + Phosphate in the periplasm. Phosphatidate phosphatase (periplasmic, n-C14:1) (EC 3.1.3.4), encoded by pgpB.
- 1,2-ditetradec-7-enoyl-sn-glycerol 3-phosphate + H2O => tetradecenoate (n-C14:1) + 1-tetradec-7-enoyl-sn-glycerol 3-phosphate + H+ in the periplasm. Phospholipase A2 (phosphatidate, n-C14:1) (periplasm) (EC 3.1.1.4), encoded by pldA.
- 1-tetradec-7-enoyl-sn-glycerol 3-phosphate + H2O => tetradecenoate (n-C14:1) + Glycerol 3-phosphate + H+ in the periplasm. Lysophospholipase L1 (2-acylglycerophosphotidate, n-C14:1) (periplasm) (EC 3.1.1.5), encoded by tesA.
- H2O + Phosphatidylglycerol (ditetradec-7-enoyl, n-C14:1) => tetradecenoate (n-C14:1) + 1-Acyl-sn-glycero-3-phosphoglycerol (n-C14:1) + H+ in the periplasm. Phospholipase A2 (phosphatidylglycerol, n-C14:1) (periplasm) (EC 3.1.1.4), encoded by pldA.
- 1-Acyl-sn-glycero-3-phosphoglycerol (n-C14:1) + H2O => tetradecenoate (n-C14:1) + Glycerophosphoglycerol + H+ in the periplasm. Lysophospholipase L1 (2-acylglycerophosphoglycerol, n-C14:1) (periplasm) (EC 3.1.1.5), encoded by tesA.
- H2O + Phosphatidylglycerol (ditetradec-7-enoyl, n-C14:1) => tetradecenoate (n-C14:1) + 2-Acyl-sn-glycero-3-phosphoglycerol (n-C14:1) + H+ in the periplasm. Phospholipase A1 (phosphatidylglycerol, n-C14:1) (periplasm) (EC 3.1.1.32), encoded by pldA.
- 2 Phosphatidylglycerol (dioctadec-11-enoyl, n-C18:1) <=> Glycerol + cardiolipin (tetraoctadec-11-enoyl, n-C18:1) in the periplasm. cardiolipin synthase (periplasmic, n-C18:1), encoded by clsB or clsA.
- H2O + cardiolipin (tetraoctadec-11-enoyl, n-C18:1) => 1,2-dioctadec-11-enoyl-sn-glycerol 3-phosphate + Phosphatidylglycerol (dioctadec-11-enoyl, n-C18:1) + H+ in the periplasm. cardiolipin hydrolase (periplasm, n-C18:1), no gene assigned.
- 1,2-dioctadec-11-enoyl-sn-glycerol 3-phosphate + H2O => 2-octadec-11-enoyl-sn-glycerol 3-phosphate + octadecenoate (n-C18:1) in the periplasm. Phospholipase A1 (phosphatidate, n-C18:1) (periplasm) (EC 3.1.1.32), encoded by pldA.
- 1,2-dioctadec-11-enoyl-sn-glycerol 3-phosphate + H2O => Phosphate + 1,2-Diacyl-sn-glycerol (dioctadec-11-enoyl, n-C18:1) in the periplasm. Phosphatidate phosphatase (periplasmic, n-C18:1) (EC 3.1.3.4), encoded by pgpB.
- 1,2-dioctadec-11-enoyl-sn-glycerol 3-phosphate + H2O => 1-octadec-11-enoyl-sn-glycerol 3-phosphate + octadecenoate (n-C18:1) + H+ in the periplasm. Phospholipase A2 (phosphatidate, n-C18:1) (periplasm) (EC 3.1.1.4), encoded by pldA.
- 1-octadec-11-enoyl-sn-glycerol 3-phosphate + H2O => Glycerol 3-phosphate + octadecenoate (n-C18:1) + H+ in the periplasm. Lysophospholipase L1 (2-acylglycerophosphotidate, n-C18:1) (periplasm) (EC 3.1.1.5), encoded by tesA.
- H2O + Phosphatidylglycerol (dioctadec-11-enoyl, n-C18:1) => 1-Acyl-sn-glycero-3-phosphoglycerol (n-C18:1) + octadecenoate (n-C18:1) + H+ in the periplasm. Phospholipase A2 (phosphatidylglycerol, n-C18:1) (periplasm) (EC 3.1.1.4), encoded by pldA.
- 1-Acyl-sn-glycero-3-phosphoglycerol (n-C18:1) + H2O => Glycerophosphoglycerol + octadecenoate (n-C18:1) + H+ in the periplasm. Lysophospholipase L1 (2-acylglycerophosphoglycerol, n-C18:1) (periplasm) (EC 3.1.1.5), encoded by tesA.
- H2O + Phosphatidylglycerol (dioctadec-11-enoyl, n-C18:1) => 2-Acyl-sn-glycero-3-phosphoglycerol (n-C18:1) + octadecenoate (n-C18:1) + H+ in the periplasm. Phospholipase A1 (phosphatidylglycerol, n-C18:1) (periplasm) (EC 3.1.1.32), encoded by pldA.
- 2 Phosphatidylglycerol (didodecanoyl, n-C12:0) <=> Glycerol + cardiolipin (tetradodecanoyl, n-C12:0) in the periplasm. cardiolipin synthase (periplasmic, n-C12:0), encoded by clsB or clsA.
- H2O + cardiolipin (tetradodecanoyl, n-C12:0) => 1,2-didodecanoyl-sn-glycerol 3-phosphate + Phosphatidylglycerol (didodecanoyl, n-C12:0) + H+ in the periplasm. cardiolipin hydrolase (periplasm, n-C12:0), no gene assigned.
- 1,2-didodecanoyl-sn-glycerol 3-phosphate + H2O => 1,2-Diacyl-sn-glycerol (didodecanoyl, n-C12:0) + Phosphate in the periplasm. Phosphatidate phosphatase (periplasmic, n-C12:0) (EC 3.1.3.4), encoded by pgpB.
- 1,2-didodecanoyl-sn-glycerol 3-phosphate + H2O => 1-dodecanoyl-sn-glycerol 3-phosphate + H+ + Dodecanoate (n-C12:0) in the periplasm. Phospholipase A2 (phosphatidate, n-C12:0) (periplasm) (EC 3.1.1.4), encoded by pldA.
- H2O + 1-dodecanoyl-sn-glycerol 3-phosphate => Glycerol 3-phosphate + H+ + Dodecanoate (n-C12:0) in the periplasm. Lysophospholipase L1 (2-acylglycerophosphotidate, n-C12:0) (periplasm) (EC 3.1.1.5), encoded by tesA.
- 1,2-didodecanoyl-sn-glycerol 3-phosphate + H2O => 2-dodecanoyl-sn-glycerol 3-phosphate + Dodecanoate (n-C12:0) in the periplasm. Phospholipase A1 (phosphatidate, n-C12:0) (periplasm) (EC 3.1.1.32), encoded by pldA.
- H2O + Phosphatidylglycerol (didodecanoyl, n-C12:0) => 2-Acyl-sn-glycero-3-phosphoglycerol (n-C12:0) + H+ + Dodecanoate (n-C12:0) in the periplasm. Phospholipase A1 (phosphatidylglycerol, n-C12:0) (periplasm) (EC 3.1.1.32), encoded by pldA.
- 2 Phosphatidylglycerol (dihexadecanoyl, n-C16:0) <=> cardiolipin (tetrahexadecanoyl, n-C16:0) + Glycerol in the periplasm. cardiolipin synthase (periplasmic, n-C16:0), encoded by clsB or clsA.
- cardiolipin (tetrahexadecanoyl, n-C16:0) + H2O => 1,2-dihexadecanoyl-sn-glycerol 3-phosphate + H+ + Phosphatidylglycerol (dihexadecanoyl, n-C16:0) in the periplasm. cardiolipin hydrolase (periplasm, n-C16:0), no gene assigned.
- 1,2-dihexadecanoyl-sn-glycerol 3-phosphate + H2O => 1,2-Diacyl-sn-glycerol (dihexadecanoyl, n-C16:0) + Phosphate in the periplasm. Phosphatidate phosphatase (periplasmic, n-C16:0) (EC 3.1.3.4), encoded by pgpB.
- 1,2-dihexadecanoyl-sn-glycerol 3-phosphate + H2O => 1-hexadecanoyl-sn-glycerol 3-phosphate + H+ + Hexadecanoate (n-C16:0) in the periplasm. Phospholipase A2 (phosphatidate, n-C16:0) (periplasm) (EC 3.1.1.4), encoded by pldA.
- H2O + 1-hexadecanoyl-sn-glycerol 3-phosphate => Glycerol 3-phosphate + H+ + Hexadecanoate (n-C16:0) in the periplasm. Lysophospholipase L1 (2-acylglycerophosphotidate, n-C16:0) (periplasm) (EC 3.1.1.5), encoded by tesA.
- 1,2-dihexadecanoyl-sn-glycerol 3-phosphate + H2O => 2-hexadecanoyl-sn-glycerol 3-phosphate + Hexadecanoate (n-C16:0) in the periplasm. Phospholipase A1 (phosphatidate, n-C16:0) (periplasm) (EC 3.1.1.32), encoded by pldA.
- H2O + Phosphatidylglycerol (dihexadecanoyl, n-C16:0) => 1-Acyl-sn-glycero-3-phosphoglycerol (n-C16:0) + H+ + Hexadecanoate (n-C16:0) in the periplasm. Phospholipase A2 (phosphatidylglycerol, n-C16:0) (periplasm) (EC 3.1.1.4), encoded by pldA.
- H2O + 1-Acyl-sn-glycero-3-phosphoglycerol (n-C16:0) => Glycerophosphoglycerol + H+ + Hexadecanoate (n-C16:0) in the periplasm. Lysophospholipase L1 (2-acylglycerophosphoglycerol, n-C16:0) (periplasm) (EC 3.1.1.5), encoded by tesA.
- H2O + Phosphatidylglycerol (dihexadecanoyl, n-C16:0) => 2-Acyl-sn-glycero-3-phosphoglycerol (n-C16:0) + H+ + Hexadecanoate (n-C16:0) in the periplasm. Phospholipase A1 (phosphatidylglycerol, n-C16:0) (periplasm) (EC 3.1.1.32), encoded by pldA.
- 2 Phosphatidylglycerol (dihexadec-9-enoyl, n-C16:1) <=> Glycerol + cardiolipin (tetrahexadec-9-enoyl, n-C16:1) in the periplasm. cardiolipin synthase (periplasmic, n-C16:1), encoded by clsA or clsB.
- H2O + cardiolipin (tetrahexadec-9-enoyl, n-C16:1) => Phosphatidylglycerol (dihexadec-9-enoyl, n-C16:1) + 1,2-dihexadec-9-enoyl-sn-glycerol 3-phosphate + H+ in the periplasm. cardiolipin hydrolase (periplasm, n-C16:1), no gene assigned.
- H2O + 1,2-dihexadec-9-enoyl-sn-glycerol 3-phosphate => 1,2-Diacyl-sn-glycerol (dihexadec-9-enoyl, n-C16:1) + Phosphate in the periplasm. Phosphatidate phosphatase (periplasmic, n-C16:1) (EC 3.1.3.4), encoded by pgpB.
- H2O + 1,2-dihexadec-9-enoyl-sn-glycerol 3-phosphate => 1-hexadec-9-enoyl-sn-glycerol 3-phosphate + Hexadecenoate (n-C16:1) + H+ in the periplasm. Phospholipase A2 (phosphatidate, n-C16:1) (periplasm) (EC 3.1.1.4), encoded by pldA.
- 1-hexadec-9-enoyl-sn-glycerol 3-phosphate + H2O => Glycerol 3-phosphate + Hexadecenoate (n-C16:1) + H+ in the periplasm. Lysophospholipase L1 (2-acylglycerophosphotidate, n-C16:1) (periplasm) (EC 3.1.1.5), encoded by tesA.
- H2O + 1,2-dihexadec-9-enoyl-sn-glycerol 3-phosphate => Hexadecenoate (n-C16:1) + 2-hexadec-9-enoyl-sn-glycerol 3-phosphate in the periplasm. Phospholipase A1 (phosphatidate, n-C16:1) (periplasm) (EC 3.1.1.32), encoded by pldA.
- Phosphatidylglycerol (dihexadec-9-enoyl, n-C16:1) + H2O => 2-Acyl-sn-glycero-3-phosphoglycerol (n-C16:1) + Hexadecenoate (n-C16:1) + H+ in the periplasm. Phospholipase A1 (phosphatidylglycerol, n-C16:1) (periplasm) (EC 3.1.1.32), encoded by pldA.
- Phosphatidylglycerol (dihexadec-9-enoyl, n-C16:1) + H2O => Hexadecenoate (n-C16:1) + 1-Acyl-sn-glycero-3-phosphoglycerol (n-C16:1) + H+ in the periplasm. Phospholipase A2 (phosphatidylglycerol, n-C16:1) (periplasm) (EC 3.1.1.4), encoded by pldA.
- 1-Acyl-sn-glycero-3-phosphoglycerol (n-C16:1) + H2O => Glycerophosphoglycerol + Hexadecenoate (n-C16:1) + H+ in the periplasm. Lysophospholipase L1 (2-acylglycerophosphoglycerol, n-C16:1) (periplasm) (EC 3.1.1.5), encoded by tesA.
- 2-hexadec-9-enoyl-sn-glycerol 3-phosphate + H2O => Hexadecenoate (n-C16:1) + 2 H+ + Glycerol 3-phosphate in the cytoplasm. Lysophospholipase L2 (2-acylglycerophosphotidate, n-C16:1) (EC 3.1.1.5), encoded by pldB.
- Dodecanoly-phosphate (n-C12:0) + Glycerol 3-phosphate => H+ + Phosphate + 1-dodecanoyl-sn-glycerol 3-phosphate in the cytoplasm. acyl-phosphate:glycerol-3-phosphate acyltransferase (C12:0), encoded by plsY.
- Dodecanoyl-ACP (n-C12:0ACP) + 1-dodecanoyl-sn-glycerol 3-phosphate => acyl carrier protein + 1,2-didodecanoyl-sn-glycerol 3-phosphate in the cytoplasm. 1-tetradecanoyl-sn-glycerol 3-phosphate O-acyltransferase (n-C12:0) (EC 2.3.1.51), encoded by plsC.
- H+ + CTP + 1,2-didodecanoyl-sn-glycerol 3-phosphate => Diphosphate + CDP-1,2-didodecanoylglycerol in the cytoplasm. CDP-diacylglycerol synthetase (n-C12:0) (EC 2.7.7.41), encoded by cdsA.
- CDP-1,2-didodecanoylglycerol + Glycerol 3-phosphate => H+ + Phosphatidylglycerophosphate (didodecanoyl, n-C12:0) + CMP in the cytoplasm. Phosphatidylglycerol synthase (n-C12:0) (EC 2.7.8.5), encoded by pgsA.
- Phosphatidylglycerophosphate (didodecanoyl, n-C12:0) + H2O => Phosphatidylglycerol (didodecanoyl, n-C12:0) + Phosphate in the cytoplasm. phosphatidylglycerol phosphate phosphatase (n-C14:0) (EC 3.1.3.27), encoded by pgpB or pgpA.
- 2-Acyl-sn-glycero-3-phosphoglycerol (n-C12:0) + Phosphatidylglycerol (didodecanoyl, n-C12:0) => acyl phosphatidylglycerol (n-C12:0) + Glycerophosphoglycerol in the cytoplasm. Lysophospholipase L2 (acyltransferase, 2-acyl-glycerophosphoglycerol, n-C12:0), encoded by pldB.
- Glycerophosphoglycerol + H2O => H+ + Glycerol + Glycerol 3-phosphate in the cytoplasm. Glycerophosphodiester phosphodiesterase (Glycerophosphoglycerol) (EC 3.1.4.46), encoded by ugpQ.
- CDP-1,2-ditetradec-7-enoylglycerol + Glycerol 3-phosphate => Phosphatidylglycerophosphate (ditetradec-7-enoyl, n-C14:1) + H+ + CMP in the cytoplasm. Phosphatidylglycerol synthase (n-C14:1) (EC 2.7.8.5), encoded by pgsA.
- Phosphatidylglycerophosphate (ditetradec-7-enoyl, n-C14:1) + H2O => Phosphatidylglycerol (ditetradec-7-enoyl, n-C14:1) + Phosphate in the cytoplasm. phosphatidylglycerol phosphate phosphatase (n-C14:1) (EC 3.1.3.27), encoded by pgpB or pgpA.
- 2-Acyl-sn-glycero-3-phosphoglycerol (n-C14:1) + Phosphatidylglycerol (ditetradec-7-enoyl, n-C14:1) => Glycerophosphoglycerol + acyl phosphatidylglycerol (n-C14:1) in the cytoplasm. Lysophospholipase L2 (acyltransferase, 2-acyl-glycerophosphoglycerol, n-C14:1), encoded by pldB.
- Phosphatidylglycerol (ditetradec-7-enoyl, n-C14:1) + 2-Acyl-sn-glycero-3-phosphoethanolamine (n-C14:1) => sn-Glycero-3-phosphoethanolamine + acyl phosphatidylglycerol (n-C14:1) in the cytoplasm. Lysophospholipase L2 (acyltransferase, 2-acyl-glycerophosphoethanolamine, n-C14:1), encoded by pldB.
- sn-Glycero-3-phosphoethanolamine + H2O => H+ + Ethanolamine + Glycerol 3-phosphate in the cytoplasm. Glycerophosphodiester phosphodiesterase (Glycerophosphoethanolamine) (EC 3.1.4.46), encoded by ugpQ.
- CDP-1,2-ditetradecanoylglycerol + Glycerol 3-phosphate => Phosphatidylglycerophosphate (ditetradecanoyl, n-C14:0) + H+ + CMP in the cytoplasm. Phosphatidylglycerol synthase (n-C14:0) (EC 2.7.8.5), encoded by pgsA.
- Phosphatidylglycerophosphate (ditetradecanoyl, n-C14:0) + H2O => Phosphatidylglycerol (ditetradecanoyl, n-C14:0) + Phosphate in the cytoplasm. phosphatidylglycerol phosphate phosphatase (n-C14:0) (EC 3.1.3.27), encoded by pgpB or pgpA.
- 2-Acyl-sn-glycero-3-phosphoglycerol (n-C14:0) + Phosphatidylglycerol (ditetradecanoyl, n-C14:0) => Glycerophosphoglycerol + acyl phosphatidylglycerol (n-C14:0) in the cytoplasm. Lysophospholipase L2 (acyltransferase, 2-acyl-glycerophosphoglycerol, n-C14:0), encoded by pldB.
- Phosphatidylglycerol (ditetradecanoyl, n-C14:0) + 2-Acyl-sn-glycero-3-phosphoethanolamine (n-C14:0) => sn-Glycero-3-phosphoethanolamine + acyl phosphatidylglycerol (n-C14:0) in the cytoplasm. Lysophospholipase L2 (acyltransferase, 2-acyl-glycerophosphoethanolamine, n-C14:0), encoded by pldB.
- Hexadecanoyl-phosphate (n-C16:1) + Glycerol 3-phosphate => 1-hexadec-9-enoyl-sn-glycerol 3-phosphate + H+ + Phosphate in the cytoplasm. acyl-phosphate:glycerol-3-phosphate acyltransferase (C16:1), encoded by plsY.
- 1-hexadec-9-enoyl-sn-glycerol 3-phosphate + cis-hexadec-9-enoyl-[acyl-carrier protein] (n-C16:1) => 1,2-dihexadec-9-enoyl-sn-glycerol 3-phosphate + acyl carrier protein in the cytoplasm. 1-hexadec-7-enoyl-sn-glycerol 3-phosphate O-acyltransferase (n-C16:1) (EC 2.3.1.51), encoded by plsC.
- H+ + CTP + 1,2-dihexadec-9-enoyl-sn-glycerol 3-phosphate => Diphosphate + CDP-1,2-dihexadec-9-enoylglycerol in the cytoplasm. CDP-diacylglycerol synthetase (n-C16:1) (EC 2.7.7.41), encoded by cdsA.
- CDP-1,2-dihexadec-9-enoylglycerol + Glycerol 3-phosphate => H+ + Phosphatidylglycerophosphate (dihexadec-9-enoyl, n-C16:1) + CMP in the cytoplasm. Phosphatidylglycerol synthase (n-C16:1) (EC 2.7.8.5), encoded by pgsA.
- Phosphatidylglycerophosphate (dihexadec-9-enoyl, n-C16:1) + H2O => Phosphatidylglycerol (dihexadec-9-enoyl, n-C16:1) + Phosphate in the cytoplasm. phosphatidylglycerol phosphate phosphatase (n-C16:1) (EC 3.1.3.27), encoded by pgpB or pgpA.
- 2-Acyl-sn-glycero-3-phosphoglycerol (n-C16:1) + Phosphatidylglycerol (dihexadec-9-enoyl, n-C16:1) => Glycerophosphoglycerol + acyl phosphatidylglycerol (n-C16:1) in the cytoplasm. Lysophospholipase L2 (acyltransferase, 2-acyl-glycerophosphoglycerol, n-C16:1), encoded by pldB.
- 2 S-Adenosyl-L-methionine + Phosphatidylglycerol (dihexadec-9-enoyl, n-C16:1) => 2 H+ + 2 S-Adenosyl-L-homocysteine + cyclopropane phosphatidylglycerol (dihexadec-9,10-cyclo-anoyl, n-C16:0 cyclo) in the cytoplasm. cyclopropane fatty acid synthase (Phosphatidylglycerol, n-C16:0) (EC 2.1.1.79), encoded by cfa.
- Phosphatidylglycerol (dihexadec-9-enoyl, n-C16:1) + 2-Acyl-sn-glycero-3-phosphoethanolamine (n-C16:1) => sn-Glycero-3-phosphoethanolamine + acyl phosphatidylglycerol (n-C16:1) in the cytoplasm. Lysophospholipase L2 (acyltransferase, 2-acyl-glycerophosphoethanolamine, n-C16:1), encoded by pldB.
- L-Serine + CDP-1,2-dihexadec-9-enoylglycerol => H+ + phosphatidylserine (dihexadec-9-enoyl, n-C16:1) + CMP in the cytoplasm. Phosphatidylserine syntase (n-C16:1) (EC 2.7.8.8), encoded by pssA.
- H+ + phosphatidylserine (dihexadec-9-enoyl, n-C16:1) => CO2 + phosphatidylethanolamine (dihexadec-9enoyl, n-C16:1) in the cytoplasm. Phosphatidylserine decarboxylase (n-C16:1) (EC 4.1.1.65), encoded by psd.
- 2 S-Adenosyl-L-methionine + phosphatidylethanolamine (dihexadec-9enoyl, n-C16:1) => 2 H+ + cyclopropane phosphatidylethanolamine (dihexadec-9,10-cyclo-anoyl, n-C16:0 cyclo) + 2 S-Adenosyl-L-homocysteine in the cytoplasm. cyclopropane fatty acid synthase (Phosphatidylethanolamine, n-C16:0) (EC 2.1.1.79), encoded by cfa.
- H2O + CDP-1,2-dihexadec-9-enoylglycerol => 2 H+ + CMP + 1,2-dihexadec-9-enoyl-sn-glycerol 3-phosphate in the cytoplasm. CDP-Diacylglycerol pyrophostatase (n-C16:1) (EC 3.6.1.26), encoded by cdh.
- H2O + 1,2-dihexadec-9-enoyl-sn-glycerol 3-phosphate => 1,2-Diacyl-sn-glycerol (dihexadec-9-enoyl, n-C16:1) + Phosphate in the cytoplasm. Phosphatidate phosphatase (n-C16:1) (EC 3.1.3.4), encoded by pgpB.
- 1,2-Diacyl-sn-glycerol (dihexadec-9-enoyl, n-C16:1) + ATP => H+ + ADP + 1,2-dihexadec-9-enoyl-sn-glycerol 3-phosphate in the cytoplasm. diacylglycerol kinase (n-C16:1) (EC 2.7.1.107), encoded by dgkA.
- Hexadecanoyl-phosphate (n-C16:0) + Glycerol 3-phosphate => H+ + 1-hexadecanoyl-sn-glycerol 3-phosphate + Phosphate in the cytoplasm. acyl-phosphate:glycerol-3-phosphate acyltransferase (C16:0), encoded by plsY.
- 1-hexadecanoyl-sn-glycerol 3-phosphate + Palmitoyl-ACP (n-C16:0ACP) => 1,2-dihexadecanoyl-sn-glycerol 3-phosphate + acyl carrier protein in the cytoplasm. 1-hexadecanoyl-sn-glycerol 3-phosphate O-acyltransferase (n-C16:0) (EC 2.3.1.51), encoded by plsC.
- H+ + CTP + 1,2-dihexadecanoyl-sn-glycerol 3-phosphate => Diphosphate + CDP-1,2-dihexadecanoylglycerol in the cytoplasm. CDP-diacylglycerol synthetase (n-C16:0) (EC 2.7.7.41), encoded by cdsA.
- CDP-1,2-dihexadecanoylglycerol + Glycerol 3-phosphate => H+ + Phosphatidylglycerophosphate (dihexadecanoyl, n-C16:0) + CMP in the cytoplasm. Phosphatidylglycerol synthase (n-C16:0) (EC 2.7.8.5), encoded by pgsA.
- Phosphatidylglycerophosphate (dihexadecanoyl, n-C16:0) + H2O => Phosphatidylglycerol (dihexadecanoyl, n-C16:0) + Phosphate in the cytoplasm. phosphatidylglycerol phosphate phosphatase (n-C16:0) (EC 3.1.3.27), encoded by pgpA or pgpB.
- 2-Acyl-sn-glycero-3-phosphoglycerol (n-C16:0) + Phosphatidylglycerol (dihexadecanoyl, n-C16:0) => Glycerophosphoglycerol + acyl phosphatidylglycerol (n-C16:0) in the cytoplasm. Lysophospholipase L2 (acyltransferase, 2-acyl-glycerophosphoglycerol, n-C16:0), encoded by pldB.
- Phosphatidylglycerol (dihexadecanoyl, n-C16:0) + 2-Acyl-sn-glycero-3-phosphoethanolamine (n-C16:0) => sn-Glycero-3-phosphoethanolamine + acyl phosphatidylglycerol (n-C16:0) in the cytoplasm. Lysophospholipase L2 (acyltransferase, 2-acyl-glycerophosphoethanolamine, n-C16:0), encoded by pldB.
- L-Serine + CDP-1,2-dihexadecanoylglycerol => phosphatidylserine (dihexadecanoyl, n-C16:0) + H+ + CMP in the cytoplasm. Phosphatidylserine syntase (n-C16:0) (EC 2.7.8.8), encoded by pssA.
- phosphatidylserine (dihexadecanoyl, n-C16:0) + H+ => CO2 + phosphatidylethanolamine (dihexadecanoyl, n-C16:0) in the cytoplasm. Phosphatidylserine decarboxylase (n-C16:0) (EC 4.1.1.65), encoded by psd.
- H2O + CDP-1,2-dihexadecanoylglycerol => 2 H+ + CMP + 1,2-dihexadecanoyl-sn-glycerol 3-phosphate in the cytoplasm. CDP-Diacylglycerol pyrophostatase (n-C16:0) (EC 3.6.1.26), encoded by cdh.
- H2O + 1,2-dihexadecanoyl-sn-glycerol 3-phosphate => 1,2-Diacyl-sn-glycerol (dihexadecanoyl, n-C16:0) + Phosphate in the cytoplasm. Phosphatidate phosphatase (n-C16:0) (EC 3.1.3.4), encoded by pgpB.
- 1,2-Diacyl-sn-glycerol (dihexadecanoyl, n-C16:0) + ATP => H+ + 1,2-dihexadecanoyl-sn-glycerol 3-phosphate + ADP in the cytoplasm. diacylglycerol kinase (n-C16:0) (EC 2.7.1.107), encoded by dgkA.
- CDP-1,2-dioctadecanoylglycerol + Glycerol 3-phosphate => H+ + CMP + Phosphatidylglycerophosphate (dioctadecanoyl, n-C18:0) in the cytoplasm. Phosphatidylglycerol synthase (n-C18:0) (EC 2.7.8.5), encoded by pgsA.
- H2O + Phosphatidylglycerophosphate (dioctadecanoyl, n-C18:0) => Phosphatidylglycerol (dioctadecanoyl, n-C18:0) + Phosphate in the cytoplasm. phosphatidylglycerol phosphate phosphatase (n-C18:0) (EC 3.1.3.27), encoded by pgpA or pgpB.
- 2-Acyl-sn-glycero-3-phosphoglycerol (n-C18:0) + Phosphatidylglycerol (dioctadecanoyl, n-C18:0) => Glycerophosphoglycerol + acyl phosphatidylglycerol (n-C18:0) in the cytoplasm. Lysophospholipase L2 (acyltransferase, 2-acyl-glycerophosphoglycerol, n-C18:0), encoded by pldB.
- Phosphatidylglycerol (dioctadecanoyl, n-C18:0) + 2-Acyl-sn-glycero-3-phosphoethanolamine (n-C18:0) => sn-Glycero-3-phosphoethanolamine + acyl phosphatidylglycerol (n-C18:0) in the cytoplasm. Lysophospholipase L2 (acyltransferase, 2-acyl-glycerophosphoethanolamine, n-C18:0), encoded by pldB.
- CDP-1,2-dioctadec-11-enoylglycerol + Glycerol 3-phosphate => H+ + CMP + Phosphatidylglycerophosphate (dioctadec-11-enoyl, n-C18:1) in the cytoplasm. Phosphatidylglycerol synthase (n-C18:1) (EC 2.7.8.5), encoded by pgsA.
- H2O + Phosphatidylglycerophosphate (dioctadec-11-enoyl, n-C18:1) => Phosphatidylglycerol (dioctadec-11-enoyl, n-C18:1) + Phosphate in the cytoplasm. phosphatidylglycerol phosphate phosphatase (n-C18:1) (EC 3.1.3.27), encoded by pgpB or pgpA.
- 2 S-Adenosyl-L-methionine + Phosphatidylglycerol (dioctadec-11-enoyl, n-C18:1) => 2 H+ + 2 S-Adenosyl-L-homocysteine + cyclopropane phosphatidylglycerol (dioctadec-11,12-cyclo-anoyl, n-C18:0 cyclo) in the cytoplasm. cyclopropane fatty acid synthase (Phosphatidylglycerol, n-C18:0) (EC 2.1.1.79), encoded by cfa.
- 2-Acyl-sn-glycero-3-phosphoglycerol (n-C18:1) + Phosphatidylglycerol (dioctadec-11-enoyl, n-C18:1) => acyl phosphatidylglycerol (n-C18:1) + Glycerophosphoglycerol in the cytoplasm. Lysophospholipase L2 (acyltransferase, 2-acyl-glycerophosphoglycerol, n-C18:1), encoded by pldB.
- Phosphatidylglycerol (dioctadec-11-enoyl, n-C18:1) + 2-Acyl-sn-glycero-3-phosphoethanolamine (n-C18:1) => acyl phosphatidylglycerol (n-C18:1) + sn-Glycero-3-phosphoethanolamine in the cytoplasm. Lysophospholipase L2 (acyltransferase, 2-acyl-glycerophosphoethanolamine, n-C18:1), encoded by pldB.
- Tetradecanoyl-phosphate (n-C14:1) + Glycerol 3-phosphate => 1-tetradec-7-enoyl-sn-glycerol 3-phosphate + H+ + Phosphate in the cytoplasm. acyl-phosphate:glycerol-3-phosphate acyltransferase (C14:1), encoded by plsY.
- 1-tetradec-7-enoyl-sn-glycerol 3-phosphate + cis-tetradec-7-enoyl-[acyl-carrier protein] (n-C14:1) => 1,2-ditetradec-7-enoyl-sn-glycerol 3-phosphate + acyl carrier protein in the cytoplasm. 1-tetradec-7-enoyl-sn-glycerol 3-phosphate O-acyltransferase (n-C14:1) (EC 2.3.1.51), encoded by plsC.